One subsystem of bin_38 (msysbio/microbetag), a genome-scale metabolic model of an organism or community that the file does not name: 10 reactions and 2 genes.
The model file names no subsystems; reactions are grouped by the subsystem or pathway that their identifiers have in BiGG, VMH, KEGG or MetaCyc, so a group may be only a fragment of its pathway.

1. D Amino acid dehydrogenase  tyr D
   FAD + H2O + D Tyrosine + 2 H+ -> 3-(4-Hydroxyphenyl)pyruvate + FADH2 + Ammonium  (cytosol)
   Genes: scnpilot_p_inoc_scaffold_160_70099_71367__

2. D Amino acid dehydrogenase  val D
   FAD + H2O + D Valine + 2 H+ -> 3-Methyl-2-oxobutanoate + FADH2 + Ammonium  (cytosol)
   Genes: scnpilot_p_inoc_scaffold_160_70099_71367__

3. D Amino acid dehydrogenase  arg D
   D-Arginine + FAD + H2O -> 2-Oxoarginine + FADH2 + Ammonium  (cytosol)
   Genes: scnpilot_p_inoc_scaffold_160_70099_71367__

4. D Amino acid dehydrogenase  orn D
   FAD + H2O + D-Ornithine -> 5-Amino-2-oxopentanoate + FADH2 + Ammonium  (cytosol)
   Genes: scnpilot_p_inoc_scaffold_160_70099_71367__

5. D Amino acid dehydrogenase  pro D
   FAD + D-Proline -> 1-Pyrroline-2-carboxylate + FADH2  (cytosol)
   Genes: scnpilot_p_inoc_scaffold_160_70099_71367__

6. Delta1 piperideine 2 carboxylate reductase
   1-Pyrroline-2-carboxylate + 2 H+ + NADPH -> NADP+ + L-Proline  (cytosol)

7. D Amino acid dehydrogenase  ser D
   FAD + H2O + D-Serine -> FADH2 + Hydroxypyruvate + Ammonium  (cytosol)
   Genes: scnpilot_p_inoc_scaffold_160_70099_71367__

8. Cysteine racemase
   L-Cysteine <-> D-Cysteine  (cytosol)
   Genes: scnpilot_p_inoc_scaffold_650_47787_49028__

9. Methionine racemase
   L-Methionine <-> D-Methionine  (cytosol)
   Genes: scnpilot_p_inoc_scaffold_650_47787_49028__

10. D Amino acid dehydrogenase  D met
   FAD + H2O + D-Methionine -> 2-keto-4-methylthiobutyrate + FADH2 + Ammonium  (cytosol)
   Genes: scnpilot_p_inoc_scaffold_160_70099_71367__

Subsystem: Alternate Carbon and Nitrogen source, D Amino acids Metabolism